Burkholderia cepacia R1808 SEED model (ModelSEED/ProjectNotebooks): Reactions with no subsystem (part 9 of 11)
Organism: Burkholderia cepacia
972 reactions and 588 genes.

reaction | equation | compartment | EC | gene rule | PMID
rxn05127: gamma-glutamyl-gamma aminobutyric acid dehydrogenase | H2O + NADP + gamma-glutamyl-gamma-butyraldehyde ⇌ NADPH + 2 H+ + gamma-Glutamyl-GABA | cytosol | 1.2.1.- | peg.997 | -
rxn03991: nitric oxide, NADPH2:oxygen oxidoreductase | NADPH + 2 O2 + 2 NO ⇌ NADP + H+ + 2 Nitrate | cytosol | 1.14.12.17 | peg.4596 or peg.769 | -
rxn03990: nitric oxide, NAD(P)H2:oxygen oxidoreductase | NADH + 2 O2 + 2 NO ⇌ NAD + H+ + 2 Nitrate | cytosol | 1.14.12.17 | peg.4596 or peg.769 | -
rxn05627: nitrate transport in via proton symport | H+ [extracellular] + Nitrate [extracellular] ⇌ H+ [cytosol] + Nitrate [cytosol] | several | - | peg.3648 or peg.470 | -
rxn00574 | 2 H+ + Nitrate → H2O + Nitrite | cytosol | - | none (spontaneous) | -
rxn10168: Potassium ABC transporter | H2O [cytosol] + ATP [cytosol] + K+ [extracellular] → ADP [cytosol] + Phosphate [cytosol] + H+ [cytosol] + K+ [cytosol] | several | 3.6.3.10, 3.6.3.12, 7.2.2.d | peg.4978 or peg.4979 or peg.4980 | -
rxn05621: methanesulfonate transport via ABC system | H2O [cytosol] + ATP [cytosol] + methanesulfonate [extracellular] → ADP [cytosol] + Phosphate [cytosol] + H+ [cytosol] + methanesulfonate [cytosol] | several | - | peg.4770 and peg.4771 | -
rxn08468: FMNH2-dependent monooxygenase (methanesulfonate) | O2 + flavin_mononucleotide reduced_C17H22N4O9P + methanesulfonate → H2O + FMN + Formaldehyde + Sulfite | cytosol | 1.14.14.34 | peg.3900 or peg.4769 | -
rxn03975: FMNH2:NADP+ oxidoreductase | NADPH + FMN + H+ → NADP + flavin_mononucleotide reduced_C17H22N4O9P | cytosol | 1.5.1.29 | peg.3060 | -
rxn08471: FMNH2-dependent monooxygenase (sulfoacetate) | O2 + flavin_mononucleotide reduced_C17H22N4O9P + Sulfoacetate → H2O + Glyoxalate + FMN + Sulfite | cytosol | - | peg.3900 or peg.4769 | -
rxn03974: FMNH2:NAD+ oxidoreductase | NADH + FMN + H+ → NAD + flavin_mononucleotide reduced_C17H22N4O9P | cytosol | 1.5.1.29 | peg.3060 | -
rxn10067: FMN-dependent monooxygenase (hexanesulfonate) | O2 + flavin_mononucleotide reduced_C17H22N4O9P + hexanesulfonate → H2O + FMN + Sulfite + hexanal | cytosol | - | peg.3900 or peg.4769 | -
rxn05737: FMN-dependent monooxygenase (taurine) | O2 + Taurine + flavin_mononucleotide reduced_C17H22N4O9P → H2O + FMN + Sulfite + Aminoacetaldehyde | cytosol | 1.14.14.5 | peg.3900 or peg.4769 | -
rxn08467: FMNH2-dependent monooxygenase | O2 + flavin_mononucleotide reduced_C17H22N4O9P + Isethionate → H2O + FMN + Sulfite + Glycolaldehyde | cytosol | 1.14.14.5 | peg.3900 or peg.4769 | -
rxn00979: glycolaldehyde:NAD+ oxidoreductase | H2O + NAD + Glycolaldehyde ⇌ NADH + 2 H+ + Glycolate | cytosol | 1.2.1.21 | GAP FILLING | -
rxn00333: (S)-2-Hydroxy-acid:oxygen 2-oxidoreductase | O2 + Glycolate → H2O2 + Glyoxalate | cytosol | 1.1.3.15 | peg.4599 | -
rxn08469: FMNH2-dependent monooxygenase (ethanesulfonate) | O2 + flavin_mononucleotide reduced_C17H22N4O9P + ethanesulfonate → H2O + FMN + Acetaldehyde + Sulfite | cytosol | - | peg.3900 or peg.4769 | -
rxn09953: Acetoin dehydrogenase | NAD + CoA + ACTN ⇌ NADH + Acetyl-CoA + H+ + Acetaldehyde | cytosol | 2.3.1.190 | peg.1367 and peg.1368 and peg.1369 | -
rxn08470: FMNH2-dependent monooxygenase (butanesulfonate) | O2 + flavin_mononucleotide reduced_C17H22N4O9P + butanesulfonate → H2O + FMN + Sulfite + Butanal | cytosol | 1.14.14.5 | peg.3900 or peg.4769 | -
rxn05145: Orthophosphate-ABC transport | H2O [cytosol] + ATP [cytosol] + Phosphate [extracellular] ⇌ ADP [cytosol] + 2 Phosphate [cytosol] + H+ [cytosol] | several | 3.6.3.27, 3.A.1.7.-, 7.3.2.1 | peg.4234 and peg.4236 and peg.4237 | -
rxn05460: 3-Oxooctodecanoyl-ACP:malonyl-[acyl-carrier-protein] C-acyltransferase (decarboxylating) | H+ + hexadecanoyl-acp + Malonyl-acyl-carrierprotein- → CO2 + ACP + 3-Oxooctodecanoyl-ACP | cytosol | 2.3.1.0 | (peg.2421 and peg.4652) or (peg.4652 and peg.4656) | -
rxn05461: 3-Hydroxyoctodecanoyl-ACP:NADP+ oxidoreductase | NADPH + H+ + 3-Oxooctodecanoyl-ACP ⇌ NADP + 3-Hydroxyoctodecanoyl-ACP | cytosol | 1.1.1.0 | peg.4654 | -
rxn05462: trans-Octodec-2-enoyl-ACP hydro-lyase | 3-Hydroxyoctodecanoyl-ACP ⇌ H2O + trans-Octodec-2-enoyl-ACP | cytosol | 4.2.1.0 | peg.5729 | -
rxn05464: trans-Octodec-2-enoyl-ACP:NAD+ oxidoreductase (A-specific) | NADH + H+ + trans-Octodec-2-enoyl-ACP → NAD + Octodecanoyl-ACP | cytosol | 1.3.1.0 | peg.5512 | -
rxn03241: (S)-3-Hydroxytetradecanoyl-CoA hydro-lyase | (S)-3-Hydroxytetradecanoyl-CoA ⇌ H2O + (2E)-Tetradecenoyl-CoA | cytosol | 4.2.1.17 | peg.2370 or peg.2372 or peg.3096 or peg.4070 or peg.4766 or peg.5761 or peg.924 | -
rxn10014: acyl-CoA dehydrogenase (tetradecanoyl-CoA) | NADH + H+ + (2E)-Tetradecenoyl-CoA → NAD + Myristoyl-CoA | cytosol | 1.3.99.3 | peg.4068 or peg.6951 or peg.911 | -
rxn12851: Gly-Try ABC transporters | H2O [cytosol] + ATP [cytosol] + Gly-Tyr [extracellular] → ADP [cytosol] + Phosphate [cytosol] + Gly-Tyr [cytosol] | several | 3.A.1.5.- | peg.1048 or peg.1049 or peg.1050 or peg.1051 or peg.1052 or peg.1860 or peg.1861 or peg.1862 or peg.1863 or peg.1864 or peg.2800 or peg.3037 or peg.937 | -
rxn05153: Sulfate-ABC transport | H2O [cytosol] + ATP [cytosol] + Sulfate [extracellular] → ADP [cytosol] + Phosphate [cytosol] + Sulfate [cytosol] + H+ [cytosol] | several | 3.6.3.25 | (peg.4796 and peg.4797 and peg.4799) or (peg.4797 and peg.4799 and peg.955) | -
rxn09240: Sulfate adenyltransferase | H2O + ATP + GTP + Sulfate ⇌ Phosphate + PPi + GDP + APS | cytosol | 2.7.7.4 | (peg.1130 and peg.4300) or (peg.1130 and peg.6972) or (peg.4300 and peg.4301) or (peg.4301 and peg.6972) | -
rxn05651: sulfate transport in via proton symport | Sulfate [extracellular] + H+ [extracellular] ⇌ Sulfate [cytosol] + H+ [cytosol] | several | 2.A.53.-.- | UNIVERSAL | -
rxn01647: Nicotinate D-ribonucleoside:orthophosphate ribosyltransferase | Phosphate + Nicotinate D-ribonucleoside ⇌ Niacin + Ribose 1-phosphate | cytosol | 2.4.2.1 | peg.2011 | -
rxn01646: N-Ribosylnicotinamide:orthophosphate ribosyltransferase | Phosphate + N-Ribosylnicotinamide ⇌ Nicotinamide + Ribose 1-phosphate | cytosol | 2.4.2.1 | peg.2011 | -
rxn10122: NADH dehydrogenase (ubiquinone-8 & 3.5 protons) | NADH [cytosol] + 4.5 H+ [cytosol] + Ubiquinone-8 [cytosol] ⇌ NAD [cytosol] + 3.5 H+ [extracellular] + Ubiquinol-8 [cytosol] | several | 1.6.5.3 | peg.5249 and peg.5250 and peg.5251 and peg.5252 and peg.5253 and peg.5254 and peg.5255 and peg.5256 and peg.5257 and peg.5258 and peg.5259 and peg.5260 and peg.5261 and peg.5262 | -
rxn05247: FACOAL140(ISO) | ATP + CoA + H+ + fa1 → PPi + AMP + fa1coa | cytosol | 6.2.1.3 | peg.3384 or peg.3910 or peg.5399 | -
rxn05594: Isethionate transport via ABC system | H2O [cytosol] + ATP [cytosol] + Isethionate [extracellular] → ADP [cytosol] + Phosphate [cytosol] + H+ [cytosol] + Isethionate [cytosol] | several | - | peg.4770 and peg.4771 | -
rxn10473: chlorideion transport out via diffusion | Cl- [extracellular] ⇌ Cl- [cytosol] | several | - | peg.1233 or peg.5876 | -
rxn01103: 3-Phospho-D-glyceroyl phosphate phosphohydrolase | H2O + 1,3-Bisphospho-D-glycerate → Phosphate + 2 H+ + 3-Phosphoglycerate | cytosol | 3.6.1.7 | peg.1871 | -
rxn05479: 3-Phospho-D-glycerate transport in/out via proton symport | H+ [extracellular] + 3-Phosphoglycerate [extracellular] ⇌ H+ [cytosol] + 3-Phosphoglycerate [cytosol] | several | - | BIOLOG GAP FILLING | -
rxn08975: NADH dehydrogenase (ubiquinone-8 ) | NADH + H+ + Ubiquinone-8 → NAD + Ubiquinol-8 | cytosol | 1.6.5.3 | peg.101 or peg.1301 | -
rxn05534: Dipeptide transport via ABC system (gly-glu) | H2O [cytosol] + ATP [cytosol] + gly-glu-L [extracellular] → ADP [cytosol] + Phosphate [cytosol] + H+ [cytosol] + gly-glu-L [cytosol] | several | - | peg.1048 or peg.1049 or peg.1050 or peg.1051 or peg.1052 or peg.1860 or peg.1861 or peg.1862 or peg.1863 or peg.1864 or peg.2800 or peg.3037 or peg.937 | -
rxn05175: Spermidine-ABC transport | H2O [cytosol] + ATP [cytosol] + Spermidine [extracellular] → ADP [cytosol] + Phosphate [cytosol] + H+ [cytosol] + Spermidine [cytosol] | several | 3.6.3.31 | (peg.1002 and peg.1003 and peg.1004 and peg.1005 and peg.5357 and peg.5358 and peg.5359 and peg.5360) or (peg.1002 and peg.1003 and peg.1004 and peg.1442 and peg.5357 and peg.5358 and peg.5359 and peg.5360) or (peg.1002 and peg.1003 and peg.1005 and peg.1441 and peg.5357 and peg.5358 and peg.5359 and peg.5360) or (peg.1002 and peg.1003 and peg.1441 and peg.1442 and peg.5357 and peg.5358 and peg.5359 and peg.5360) or (peg.1002 and peg.1004 and peg.1005 and peg.1440 and peg.5357 and peg.5358 and peg.5359 and peg.5360) or (peg.1002 and peg.1004 and peg.1440 and peg.1442 and peg.5357 and peg.5358 and peg.5359 and peg.5360) or (peg.1002 and peg.1005 and peg.1440 and peg.1441 and peg.5357 and peg.5358 and peg.5359 and peg.5360) or (peg.1002 and peg.1440 and peg.1441 and peg.1442 and peg.5357 and peg.5358 and peg.5359 and peg.5360) or (peg.1003 and peg.1004 and peg.1005 and peg.1439 and peg.5357 and peg.5358 and peg.5359 and peg.5360) or (peg.1003 and peg.1004 and peg.1439 and peg.1442 and peg.5357 and peg.5358 and peg.5359 and peg.5360) or (peg.1003 and peg.1005 and peg.1439 and peg.1441 and peg.5357 and peg.5358 and peg.5359 and peg.5360) or (peg.1003 and peg.1439 and peg.1441 and peg.1442 and peg.5357 and peg.5358 and peg.5359 and peg.5360) or (peg.1004 and peg.1005 and peg.1439 and peg.1440 and peg.5357 and peg.5358 and peg.5359 and peg.5360) or (peg.1004 and peg.1439 and peg.1440 and peg.1442 and peg.5357 and peg.5358 and peg.5359 and peg.5360) or (peg.1005 and peg.1439 and peg.1440 and peg.1441 and peg.5357 and peg.5358 and peg.5359 and peg.5360) or (peg.1439 and peg.1440 and peg.1441 and peg.1442 and peg.5357 and peg.5358 and peg.5359 and peg.5360) | -
rxn05618: manganese transport in via proton symport | Mn2+ [extracellular] + H+ [extracellular] → Mn2+ [cytosol] + H+ [cytosol] | several | 2.A.55.-.- | peg.1240 or peg.2499 or peg.5290 | -
rxn00002: Urea-1-carboxylate amidohydrolase | H2O + 3 H+ + Allophanate → 2 CO2 + 2 NH3 | cytosol | 3.5.1.54 | (peg.1043 and peg.1044) or (peg.1043 and peg.60) | -
rxn10060: NAD kinase (dTTP) | NAD + TTP ⇌ NADP + dTDP | cytosol | 2.7.1.23 | peg.4589 | -
rxn09225: rhamnosyltransferase I (LPS core biosynthesis) | dTDP-rhamnose + kdo-phospho-heptosyl-phospho-heptosyl-heptosyl-kdo2-lipidA ⇌ dTDP + inner core oligosaccharide lipid A | cytosol | - | INITIAL GAP FILLING | -
rxn08618: glucosyltransferase I (LPS core synthesis) | UDP-glucose + inner core oligosaccharide lipid A ⇌ UDP + glucosyl-inner core oligosaccharide lipid A | cytosol | 2.4.1.- | INITIAL GAP FILLING | -
rxn08583: galactosyltransferase I (LPS core synthesis) | UDP-glucose + glucosyl-inner core oligosaccharide lipid A ⇌ UDP + galactosyl-glucosyl-inner core oligosaccharide lipid A | cytosol | 2.4.1.- | INITIAL GAP FILLING | -
rxn08619: glucosyltransferase II (LPS core synthesis) | UDP-glucose + galactosyl-glucosyl-inner core oligosaccharide lipid A ⇌ UDP + glucosyl-galactosyl-glucosyl-inner core oligosaccharide lipid A | cytosol | 2.4.1.- | INITIAL GAP FILLING | -
rxn08620: glucosyltransferase III (LPS core synthesis) | UDP-glucose + glucosyl-galactosyl-glucosyl-inner core oligosaccharide lipid A ⇌ UDP + glucosyl-glucosyl-galactosyl-glucosyl-inner core oligosaccharide lipid A | cytosol | 2.4.1.- | INITIAL GAP FILLING | -
rxn08713: heptosyltransferase IV (LPS core synthesis) | ADP-L-glycero-D-manno-heptose + glucosyl-glucosyl-galactosyl-glucosyl-inner core oligosaccharide lipid A ⇌ ADP + core oligosaccharide lipid A | cytosol | 2.4.1.56 | INITIAL GAP FILLING | -
rxn05619: molybdate transport via ABC system | H2O [cytosol] + ATP [cytosol] + Molybdate [extracellular] → ADP [cytosol] + Phosphate [cytosol] + H+ [cytosol] + Molybdate [cytosol] | several | 3.6.3.29, 3.A.1.8.- | peg.1286 or (peg.1287 and peg.1288) or (peg.1288 and peg.262 and peg.263) or (peg.1288 and peg.3838) or (peg.262 and peg.263) or peg.3838 | -
rxn00205: Glutathione:hydrogen-peroxide oxidoreductase | H2O2 + 2 GSH → 2 H2O + Oxidized glutathione | cytosol | 1.11.1.9 | peg.5542 | -
rxn00086: glutathione:NADP+ oxidoreductase | NADP + 2 GSH ⇌ NADPH + H+ + Oxidized glutathione | cytosol | 1.8.1.7 | peg.1012 | -
rxn05574: glucuronate transport in via proton symport | H+ [extracellular] + Glucuronate [extracellular] ⇌ H+ [cytosol] + Glucuronate [cytosol] | several | 2.A.1.14.- | peg.186 | -
rxn05656: sulfoacetate transport via ABC system | H2O [cytosol] + ATP [cytosol] + Sulfoacetate [extracellular] → ADP [cytosol] + Phosphate [cytosol] + H+ [cytosol] + Sulfoacetate [cytosol] | several | - | peg.4770 and peg.4771 | -
rxn03239: (S)-3-Hydroxyhexadecanoyl-CoA:NAD+ oxidoreductase | NAD + (S)-3-Hydroxyhexadecanoyl-CoA ⇌ NADH + H+ + 3-Oxopalmitoyl-CoA | cytosol | 1.1.1.35 | peg.2372 or peg.4070 or peg.5761 | -
rxn10945: EX_pro_L_e | L-Proline [extracellular] ⇌ L-Proline [cytosol] | several | - | peg.4255 | -
rxn05638: L-proline transport in via proton symport | H+ [extracellular] + L-Proline [extracellular] ⇌ H+ [cytosol] + L-Proline [cytosol] | several | - | peg.4255 | -
rxn01285: (R,R)-Tartrate carboxy-lyase | H+ + Tartrate → CO2 + Glycerate | cytosol | 4.1.1.73 | peg.3574 | -
rxn05158: sn-Glycerol ABC transport | H2O [cytosol] + ATP [cytosol] + Glycerol-3-phosphate [extracellular] → ADP [cytosol] + Phosphate [cytosol] + H+ [cytosol] + Glycerol-3-phosphate [cytosol] | several | 3.6.3.20, 7.6.2.j | peg.2174 or peg.5213 or peg.5214 or peg.5215 or peg.5216 | -
rxn05164: L-Histidine-ABC transport | H2O [cytosol] + ATP [cytosol] + L-Histidine [extracellular] → ADP [cytosol] + Phosphate [cytosol] + H+ [cytosol] + L-Histidine [cytosol] | several | 3.6.3.21 | peg.3854 or peg.3855 or peg.3856 or peg.3972 or peg.3973 or peg.3974 or peg.3975 or peg.4706 or peg.4707 or peg.4708 or peg.558 | -
rxn03246: (S)-Hydroxyoctanoyl-CoA:NAD+ oxidoreductase | NAD + (S)-Hydroxyoctanoyl-CoA ⇌ NADH + H+ + 3-Oxooctanoyl-CoA | cytosol | 1.1.1.35 | peg.2372 or peg.4070 or peg.5761 | -
rxn05248: FACOAL150(anteiso) | ATP + CoA + H+ + fa4 → PPi + AMP + fa4coa | cytosol | 6.2.1.3 | peg.3384 or peg.3910 or peg.5399 | -
rxn04750: (S)-3-hydroxyacyl-CoA:NAD+ oxidoreductase | NAD + (3S)-3-Hydroxyadipyl-CoA ⇌ NADH + H+ + 3-Oxoadipyl-CoA | cytosol | 1.1.1.35 | peg.2372 or peg.4070 or peg.5761 | -
rxn01459: 4-Aminobutyraldehyde:NAD+ oxidoreductase | H2O + NADP + 4-Aminobutanal ⇌ NADPH + 2 H+ + GABA | cytosol | 1.2.1.3 | peg.1079 or peg.2828 or peg.3985 or peg.4738 or peg.5050 | -
rxn01851: 4-aminobutanal:NAD+ 1-oxidoreductase | H2O + NAD + 4-Aminobutanal ⇌ NADH + 2 H+ + GABA | cytosol | 1.2.1.3 | peg.1079 or peg.2828 or peg.3985 or peg.4738 or peg.5050 | -
rxn05564: 4-aminobutyrate transport in via proton symport | H+ [extracellular] + GABA [extracellular] ⇌ H+ [cytosol] + GABA [cytosol] | several | - | BIOLOG GAP FILLING | -
rxn03242: (S)-3-Hydroxydodecanoyl-CoA:NAD+ oxidoreductase | NAD + (S)-3-Hydroxydodecanoyl-CoA ⇌ NADH + H+ + 3-Oxododecanoyl-CoA | cytosol | 1.1.1.35 | peg.2372 or peg.4070 or peg.5761 | -
rxn05539: Dipeptide transport via ABC system (cgly) | H2O [cytosol] + ATP [cytosol] + Cys-Gly [extracellular] → ADP [cytosol] + Phosphate [cytosol] + H+ [cytosol] + Cys-Gly [cytosol] | several | 3.6.3.23, 3.A.1.5.- | peg.1048 or peg.1049 or peg.1050 or peg.1051 or peg.1052 or peg.1860 or peg.1861 or peg.1862 or peg.1863 or peg.1864 or peg.2800 or peg.3037 or peg.937 | -
rxn04143: tartrate dehydrogenase | NAD + Tartrate ⇌ NADH + H+ + Oxaloglycolate | cytosol | 1.1.1.93 | peg.3574 | -
rxn01847: meso-Tartaric acid:NAD+ oxidoreductase | NAD + meso-Tartrate ⇌ NADH + H+ + Oxaloglycolate | cytosol | 1.1.1.93 | peg.3574 | -
rxn10307: palmitoyl-lipoteichoic acid synthesis (n=24), linked, N-acetylglucosamine substituted | 24 UDP-N-acetylglucosamine + Palmitoyllipoteichoic acid (n=24), linked, unsubstituted ⇌ 24 UDP + Palmitoyllipoteichoic acid (n=24), linked, N-acetyl-D-glucosamine | cytosol | 2.7.8.- | peg.1723 or peg.1725 | -
rxn10308: myristoyl-lipoteichoic acid synthesis (n=24), linked, N-acetylglucosamine substituted | 24 UDP-N-acetylglucosamine + Myristoyllipoteichoic acid (n=24), linked, unsubstituted ⇌ 24 UDP + Myristoyllipoteichoic acid (n=24), linked, N-acetyl-D-glucosamine | cytosol | 2.7.8.- | peg.1723 or peg.1725 | -
rxn05249: FACOAL150(ISO) | ATP + CoA + H+ + fa3 → PPi + AMP + fa3coa | cytosol | 6.2.1.3 | peg.3384 or peg.3910 or peg.5399 | -
rxn03931 | H2O + DKDI → H+ + DKH | cytosol | 3.7.1.- | peg.4172 | -
rxn02788: 4-oxalocrotonate tautomerase | 2-Hydroxymuconate ⇌ 4-Oxalocrotonate | cytosol | 5.3.2.- | peg.6202 | -
rxn10311: anteisoheptadecanoyl-lipoteichoic acid synthesis (n=24), linked, N-acetylglucosamine substituted | 24 UDP-N-acetylglucosamine + Anteisoheptadecanoyllipoteichoic acid (n=24), linked, unsubstituted ⇌ 24 UDP + Anteisoheptadecanoyllipoteichoic acid (n=24), linked, N-acetyl-D-glucosamine | cytosol | 2.7.8.- | peg.1723 or peg.1725 | -
rxn01486: trans,trans-Farnesyl-diphosphate:isopentenyl-diphosphate | Isopentenyldiphosphate + Farnesyldiphosphate → PPi + Geranylgeranyl diphosphate | cytosol | 2.5.1.29 | peg.6284 | -
rxn01489: Geranylgeranyl-diphosphate:geranylgeranyl-diphosphate | 2 Geranylgeranyl diphosphate → PPi + Prephytoene diphosphate | cytosol | 2.5.1.32 | peg.6072 or peg.6306 or peg.8 | -
rxn05031: prephytoene diphosphate:geranylgeranyl-diphosphate | Prephytoene diphosphate → PPi + Phytoene | cytosol | 2.5.1.32 | peg.6072 or peg.6306 or peg.8 | -
rxn02945: prephytoene diphosphate:geranylgeranyl-diphosphate | Prephytoene diphosphate → PPi + 15-cis-Phytoene | cytosol | 2.5.1.32 | peg.6072 or peg.6306 or peg.8 | -
rxn05287: GGTT | Isopentenyldiphosphate + Geranylgeranyl diphosphate → PPi + pendp | cytosol | 2.5.1.81 | peg.6284 | -
rxn03892: PPTT | Isopentenyldiphosphate + pendp → PPi + all-trans-Hexaprenyl diphosphate | cytosol | 2.5.1.33 | peg.6284 | -
rxn03891: trans-hexaprenyltranstransferase | Isopentenyldiphosphate + all-trans-Hexaprenyl diphosphate → PPi + all-trans-Heptaprenyl diphosphate | cytosol | 2.5.1.30 | peg.6284 | -
rxn12008 | Isopentenyldiphosphate + all-trans-Heptaprenyl diphosphate → PPi + Farnesylfarnesylgeraniol | cytosol | 2.5.1.- | peg.6284 | -
rxn08333: 1,4-dihydroxy-2-naphthoate octaprenyltransferase | H+ + 1-4-Dihydroxy-2-naphthoate + Farnesylfarnesylgeraniol → CO2 + PPi + 2-Demethylmenaquinol 8 | cytosol | 2.5.1.74 | INITIAL GAP FILLING | -
rxn05206: Potassium uptake | K+ [extracellular] ⇌ K+ [cytosol] | several | 1.A.1.-.- | peg.2325 or peg.4332 or peg.5498 | -
rxn05552: ethanesulfonate transport via ABC system | H2O [cytosol] + ATP [cytosol] + ethanesulfonate [extracellular] → ADP [cytosol] + Phosphate [cytosol] + H+ [cytosol] + ethanesulfonate [cytosol] | several | - | peg.4770 and peg.4771 | -
rxn00102: Carbonic acid hydro-lyase | H+ + H2CO3 ⇌ H2O + CO2 | cytosol | 4.2.1.1 | peg.2252 or peg.5270 or peg.741 or peg.940 | -
rxn01521: 5'-nucleotidase (dUMP) | H2O + dUMP → Phosphate + H+ + Deoxyuridine | cytosol | 3.1.3.5 | peg.1383 | -
rxn05541: Dipeptide transport via ABC system (ala-glu) | H2O [cytosol] + ATP [cytosol] + ala-L-glu-L [extracellular] → ADP [cytosol] + Phosphate [cytosol] + H+ [cytosol] + ala-L-glu-L [cytosol] | several | 3.A.1.5.- | peg.1048 or peg.1049 or peg.1050 or peg.1051 or peg.1052 or peg.1860 or peg.1861 or peg.1862 or peg.1863 or peg.1864 or peg.2800 or peg.3037 or peg.937 | -
rxn05547: Dipeptide transport via ABC system (gly-gln) | H2O [cytosol] + ATP [cytosol] + Gly-Gln [extracellular] → ADP [cytosol] + Phosphate [cytosol] + H+ [cytosol] + Gly-Gln [cytosol] | several | 3.6.3.23, 3.A.1.5.- | peg.1048 or peg.1049 or peg.1050 or peg.1051 or peg.1052 or peg.1860 or peg.1861 or peg.1862 or peg.1863 or peg.1864 or peg.2800 or peg.3037 or peg.937 | -
rxn05219: L-Methionine ABC transport | H2O [cytosol] + ATP [cytosol] + L-Methionine [extracellular] → ADP [cytosol] + Phosphate [cytosol] + L-Methionine [cytosol] + H+ [cytosol] | several | 3.6.3.22 | (peg.1983 and peg.2034 and peg.2552) or (peg.1983 and peg.2551 and peg.2552) or (peg.2031 and peg.2034 and peg.2552) or (peg.2031 and peg.2551 and peg.2552) or (peg.2034 and peg.2550 and peg.2552) or (peg.2034 and peg.2552 and peg.4028) or (peg.2550 and peg.2551 and peg.2552) or (peg.2551 and peg.2552 and peg.4028) | -
rxn05171: Nitrate-ABC transport | H2O [cytosol] + ATP [cytosol] + Nitrate [extracellular] → ADP [cytosol] + Phosphate [cytosol] + H+ [cytosol] + Nitrate [cytosol] | several | 3.6.3.26, 7.3.2.e | peg.2481 or peg.3003 or peg.3437 or peg.3894 or peg.3898 or peg.4200 or peg.5811 or peg.5818 | -
rxn10312: isotetradecanoyl-lipoteichoic acid synthesis (n=24), linked, N-acetylglucosamine substituted | 24 UDP-N-acetylglucosamine + Isotetradecanoyllipoteichoic acid (n=24), linked, unsubstituted ⇌ 24 UDP + Isotetradecanoyllipoteichoic acid (n=24), linked, N-acetyl-D-glucosamine | cytosol | 2.7.8.- | peg.1723 or peg.1725 | -
rxn05546: Dipeptide transport via ABC system (gly-asn) | H2O [cytosol] + ATP [cytosol] + gly-asn-L [extracellular] → ADP [cytosol] + Phosphate [cytosol] + H+ [cytosol] + gly-asn-L [cytosol] | several | 3.A.1.5.- | peg.1048 or peg.1049 or peg.1050 or peg.1051 or peg.1052 or peg.1860 or peg.1861 or peg.1862 or peg.1863 or peg.1864 or peg.2800 or peg.3037 or peg.937 | -
rxn03244: (S)-Hydroxydecanoyl-CoA:NAD+ oxidoreductase | NAD + (S)-Hydroxydecanoyl-CoA ⇌ NADH + H+ + 3-Oxodecanoyl-CoA | cytosol | 1.1.1.35 | peg.2372 or peg.4070 or peg.5761 | -
rxn05251: FACOAL170(anteiso) | ATP + CoA + H+ + fa12 → PPi + AMP + fa12coa | cytosol | 6.2.1.3 | peg.3384 or peg.3910 or peg.5399 | -
rxn05516: cadmium transport out via ABC system | H2O [cytosol] + ATP [cytosol] + Cd2+ [cytosol] → ADP [cytosol] + Phosphate [cytosol] + H+ [cytosol] + Cd2+ [extracellular] | several | 3.6.3.3, 3.6.3.46, 3.A.3.-.- | peg.174 or peg.1943 or peg.4746 or peg.5166 or peg.6428 | -
rxn05517: cadminum transport out via antiport | H+ [extracellular] + K+ [extracellular] + Cd2+ [cytosol] ⇌ H+ [cytosol] + K+ [cytosol] + Cd2+ [extracellular] | several | - | peg.2176 | -
rxn05608: Maltotriose transport via ABC system | H2O [cytosol] + ATP [cytosol] + Amylotriose [extracellular] → ADP [cytosol] + Phosphate [cytosol] + H+ [cytosol] + Amylotriose [cytosol] | several | 3.6.3.18 | peg.2959 and peg.2960 and peg.2961 and peg.32 | -
rxn05527: cytosine transport in via proton symport | H+ [extracellular] + Cytosine [extracellular] ⇌ H+ [cytosol] + Cytosine [cytosol] | several | - | peg.4445 or peg.6314 | -
rxn08335: dihydoorotic acid dehydrogenase (quinone8) | S-Dihydroorotate + Ubiquinone-8 → Orotate + Ubiquinol-8 | cytosol | 1.3.3.1 | peg.4760 | -
rxn05613: L-methionine S-oxide transport via ABC system | H2O [cytosol] + ATP [cytosol] + L-Methionine S-oxide [extracellular] → ADP [cytosol] + Phosphate [cytosol] + H+ [cytosol] + L-Methionine S-oxide [cytosol] | several | - | (peg.1983 and peg.2034 and peg.2552) or (peg.1983 and peg.2551 and peg.2552) or (peg.2031 and peg.2034 and peg.2552) or (peg.2031 and peg.2551 and peg.2552) or (peg.2034 and peg.2550 and peg.2552) or (peg.2034 and peg.2552 and peg.4028) or (peg.2550 and peg.2551 and peg.2552) or (peg.2551 and peg.2552 and peg.4028) | -
rxn10126: succinate dehyrdogenase | FADH2 + Ubiquinone-8 → FAD + Ubiquinol-8 | cytosol | - | (peg.5343 and peg.5344) or (peg.5344 and peg.6792) or (peg.5344 and peg.858) or peg.5345 or peg.5346 | -
rxn08808: Lysophospholipase L1 (2-acylglycerophosphoethanolamine, n-C18:0) (periplasm) | H2O + H+ + L-2-Lysophosphatidylethanolamine → Glycerophosphoethanolamine + ocdca | cytosol | 3.1.1.5 | peg.2553 | -
rxn03250: (S)-Hydroxyhexanoyl-CoA hydro-lyase | (S)-Hydroxyhexanoyl-CoA ⇌ H2O + (2E)-Hexenoyl-CoA | cytosol | 4.2.1.17 | peg.2370 or peg.2372 or peg.3096 or peg.4070 or peg.4766 or peg.5761 or peg.924 | -
rxn10010: acyl-CoA dehydrogenase (hexanoyl-CoA) | NADH + H+ + (2E)-Hexenoyl-CoA → NAD + Hexanoyl-CoA | cytosol | 1.3.99.3 | peg.4068 or peg.6951 or peg.911 | -
rxn00083: NADPH:NAD+ oxidoreductase (B-specific) | NAD + NADPH ⇌ NADH + NADP | cytosol | 1.6.1.1 | peg.491 or peg.493 | -
rxn05174: Nickel-ABC transport | H2O [cytosol] + ATP [cytosol] + Ni2+ [extracellular] → ADP [cytosol] + Phosphate [cytosol] + H+ [cytosol] + Ni2+ [cytosol] | several | 3.6.3.24, 7.2.2.i | peg.4352 or peg.728 | -
rxn05537: Dipeptide transport via ABC system (gly-asp) | H2O [cytosol] + ATP [cytosol] + gly-asp-L [extracellular] → ADP [cytosol] + Phosphate [cytosol] + H+ [cytosol] + gly-asp-L [cytosol] | several | 3.6.3.23 | peg.1048 or peg.1049 or peg.1050 or peg.1051 or peg.1052 or peg.1860 or peg.1861 or peg.1862 or peg.1863 or peg.1864 or peg.2800 or peg.3037 or peg.937 | -
rxn05599: cysteate transport via ABC system | H2O [cytosol] + ATP [cytosol] + L-Cysteate [extracellular] → ADP [cytosol] + Phosphate [cytosol] + H+ [cytosol] + L-Cysteate [cytosol] | several | - | peg.4770 and peg.4771 | -
rxn10343: Mercury (Hg+2) ABC transporter | H2O [cytosol] + ATP [cytosol] + Hg2+ [cytosol] → ADP [cytosol] + Phosphate [cytosol] + H+ [cytosol] + Hg2+ [extracellular] | several | - | peg.174 or peg.1943 or peg.4746 or peg.5166 or peg.6428 | -
rxn10310: isoheptadecanoyl-lipoteichoic acid synthesis (n=24), linked, N-acetylglucosamine substituted | 24 UDP-N-acetylglucosamine + Isoheptadecanoyllipoteichoic acid (n=24), linked, unsubstituted ⇌ 24 UDP + Isoheptadecanoyllipoteichoic acid (n=24), linked, N-acetyl-D-glucosamine | cytosol | 2.7.8.- | peg.1723 or peg.1725 | -
rxn05512: butanesulfonate transport via ABC system | H2O [cytosol] + ATP [cytosol] + butanesulfonate [extracellular] → ADP [cytosol] + Phosphate [cytosol] + H+ [cytosol] + butanesulfonate [cytosol] | several | - | peg.4770 and peg.4771 | -
rxn00303: ATP:GTP 3'-pyrophosphotransferase | ATP + GTP ⇌ AMP + Guanosine 5'-triphosphate,3'-diphosphate | cytosol | 2.7.6.5 | peg.4118 or peg.5942 | -
rxn05565: galactarate transport in via proton symport | H+ [extracellular] + D-Mucic acid [extracellular] ⇌ H+ [cytosol] + D-Mucic acid [cytosol] | several | 2.A.3.1.- | peg.2039 or peg.6462 | -
rxn05585: hexanesulfonate transport via ABC system | H2O [cytosol] + ATP [cytosol] + hexanesulfonate [extracellular] → ADP [cytosol] + Phosphate [cytosol] + H+ [cytosol] + hexanesulfonate [cytosol] | several | - | peg.4770 and peg.4771 | -
rxn05673: galacturonate transport in via proton symport | H+ [extracellular] + D-Galacturonate [extracellular] ⇌ H+ [cytosol] + D-Galacturonate [cytosol] | several | 2.A.1.14.- | peg.186 | -
rxn05602: L-lactate reversible transport via proton symport | H+ [extracellular] + L-Lactate [extracellular] ⇌ H+ [cytosol] + L-Lactate [cytosol] | several | - | peg.2406 or peg.6170 | -
rxn06526: NADPH:protein-disulfide oxidoreductase | NADP + Protein dithiol ⇌ NADPH + H+ + Protein disulfide | cytosol | 1.8.1.8 | peg.5195 or peg.579 | -
rxn03406: Undecaprenyl-diphospho-N-acetylmuramoyl-(N-acetylglucosamine)- | ATP + NH3 + Undecaprenyl-diphospho-N-acetylmuramoyl-(N-acetylglucosamine)-L-alanyl-D-glutamyl-L-lysyl-D-alanyl-D-alanine → ADP + Phosphate + H+ + Undecaprenyl-diphospho-N-acetylmuramoyl-(N-acetylglucosamine)-L-alanyl-D-glutaminyl-L-lysyl-D-alanyl-D-alanine | cytosol | 6.3.1.2 | peg.3365 | -
rxn05542: Dipeptide transport via ABC system (ala-gly) | H2O [cytosol] + ATP [cytosol] + L-alanylglycine [extracellular] → ADP [cytosol] + Phosphate [cytosol] + H+ [cytosol] + L-alanylglycine [cytosol] | several | 3.6.3.23, 3.A.1.5.- | peg.1048 or peg.1049 or peg.1050 or peg.1051 or peg.1052 or peg.1860 or peg.1861 or peg.1862 or peg.1863 or peg.1864 or peg.2800 or peg.3037 or peg.937 | -
rxn05620: MOPS transport via ABC system | H2O [cytosol] + ATP [cytosol] + MOPS [extracellular] → ADP [cytosol] + Phosphate [cytosol] + H+ [cytosol] + MOPS [cytosol] | several | - | peg.4770 and peg.4771 | -
rxn03245: (S)-Hydroxydecanoyl-CoA hydro-lyase | (S)-Hydroxydecanoyl-CoA ⇌ H2O + (2E)-Decenoyl-CoA | cytosol | 4.2.1.17 | peg.2370 or peg.2372 or peg.3096 or peg.4070 or peg.4766 or peg.5761 or peg.924 | -
rxn10012: acyl-CoA dehydrogenase (decanoyl-CoA) | NADH + H+ + (2E)-Decenoyl-CoA → NAD + Decanoyl-CoA | cytosol | 1.3.99.3 | peg.4068 or peg.6951 or peg.911 | -
rxn03446: O-Phospho-4-hydroxy-L-threonine phospho-lyase (adding water) | H2O + 4-(Phosphonooxy)-threonine → Phosphate + H+ + 4-Hydroxy-L-threonine | cytosol | 4.2.3.1 | peg.1352 | -
rxn02275: 4-Guanidinobutanamide amidohydrolase | H2O + 4-Guanidinobutanamide → NH3 + 4-Guanidinobutanoate | cytosol | 3.5.1.4 | peg.301 or peg.586 | -
rxn00242: Guanosine-3',5'-bis(diphosphate) 3'-pyrophosphohydrolase | H2O + Guanosine 3',5'-bis(diphosphate) → PPi + GDP | cytosol | 3.1.7.2 | peg.5942 | -
rxn10147: Cob(1)alamin transport via ABC system | H2O [cytosol] + ATP [cytosol] + Cbl [extracellular] → ADP [cytosol] + Phosphate [cytosol] + H+ [cytosol] + Cbl [cytosol] | several | 3.6.3.33 | peg.2990 and peg.6589 | -
rxn09657: Thiamine transport in via proton symport | H+ [extracellular] + Thiamin [extracellular] → H+ [cytosol] + Thiamin [cytosol] | several | - | peg.4445 or peg.6314 | -
rxn01843: 2-phenylacetamide amidohydrolase | H2O + H+ + 2-Phenylacetamide ⇌ NH3 + PACT | cytosol | 3.5.1.4 | peg.301 or peg.586 | -
rxn01842: Phenylacetate:CoA ligase | ATP + CoA + PACT → PPi + AMP + Phenylacetyl-CoA | cytosol | 6.2.1.30 | peg.3449 | -
rxn10113: cytochrome oxidase bo3 (ubiquinol-8: 2.5 protons) | 0.5 O2 [cytosol] + 2.5 H+ [cytosol] + Ubiquinol-8 [cytosol] → H2O [cytosol] + 2.5 H+ [extracellular] + Ubiquinone-8 [cytosol] | several | - | peg.2366 or peg.2367 or peg.2368 or peg.2369 or peg.2803 or peg.2804 or peg.2805 or peg.2806 or (peg.3529 and peg.3530) or (peg.3597 and peg.3598) or (peg.3597 and peg.4017) or (peg.3597 and peg.838) or (peg.3598 and peg.4018) or (peg.4017 and peg.4018) or (peg.4018 and peg.838) or peg.5346 | -
rxn05663: L-tryptophan transport in via proton symport | L-Tryptophan [extracellular] + H+ [extracellular] ⇌ L-Tryptophan [cytosol] + H+ [cytosol] | several | 2.A.3.1.- | peg.2755 | -
rxn10043: cytochrome-c oxidase (H+/e- = 2) | 0.5 O2 [cytosol] + 6 H+ [cytosol] + 2 Cytochrome c2+ [cytosol] ⇌ H2O [cytosol] + 4 H+ [extracellular] + 2 Cytochrome c3+ [cytosol] | several | 1.9.3.1 | (peg.4037 and peg.4041) or (peg.4037 and peg.847) or (peg.4040 and peg.4041) or (peg.4040 and peg.847) or (peg.4041 and peg.848) or (peg.847 and peg.848) | -
rxn05176: Thiosulfate-ABC transport | H2O [cytosol] + ATP [cytosol] + H2S2O3 [extracellular] → ADP [cytosol] + Phosphate [cytosol] + H+ [cytosol] + H2S2O3 [cytosol] | several | 3.6.3.25, 7.3.2.d | peg.4796 or peg.4799 or peg.955 | -
rxn05535: Dipeptide transport via ABC system (gly-met) | H2O [cytosol] + ATP [cytosol] + Gly-Met [extracellular] → ADP [cytosol] + Phosphate [cytosol] + H+ [cytosol] + Gly-Met [cytosol] | several | 3.6.3.23, 3.A.1.5.- | peg.1048 or peg.1049 or peg.1050 or peg.1051 or peg.1052 or peg.1860 or peg.1861 or peg.1862 or peg.1863 or peg.1864 or peg.2800 or peg.3037 or peg.937 | -
rxn05197: Uracil ion-coupled transport | H+ [extracellular] + Uracil [extracellular] ⇌ H+ [cytosol] + Uracil [cytosol] | several | 2.A.40.-.- | peg.4445 or peg.6314 | -
rxn01746: Allantoate amidinohydrolase | H2O + Allantoate ⇌ Urea + Ureidoglycolate | cytosol | 3.5.3.4 | peg.3728 or peg.5841 | -
rxn05667: Urea transport via facilitate diffusion | Urea [extracellular] ⇌ Urea [cytosol] | several | - | peg.2488 | -
rxn00327: Ureidoglycolate amidohydrolase (decarboxylating) | H2O + 2 H+ + Ureidoglycolate → CO2 + 2 NH3 + Glyoxalate | cytosol | 3.5.3.19 | peg.3729 or peg.5840 | -
rxn05295: mRNA synthesis | 0.7706 ATP + 0.9496 GTP + 0.5853 CTP + 0.6331 UTP ⇌ 2.9386 PPi + mRNA | cytosol | - | peg.1037 and peg.2540 and peg.3777 and peg.4045 and peg.4097 and peg.4666 and peg.5192 and peg.6186 and peg.6249 and peg.6250 and peg.6276 | -
rxn00295: UDP-N-acetyl-D-glucosamine 4-epimerase | UDP-N-acetylglucosamine ⇌ UDP-N-acetyl-D-galactosamine | cytosol | 5.1.3.7 | peg.1726 or peg.1834 | -
rxn03249: (S)-Hydroxyhexanoyl-CoA:NAD+ oxidoreductase | NAD + (S)-Hydroxyhexanoyl-CoA ⇌ NADH + H+ + 3-Oxohexanoyl-CoA | cytosol | 1.1.1.35 | peg.2372 or peg.4070 or peg.5761 | -
rxn10160: D-galactonate transport via proton symport, reversible | H+ [extracellular] + D-Galactonate [extracellular] ⇌ H+ [cytosol] + D-Galactonate [cytosol] | several | - | peg.144 | -
rxn05543: Dipeptide transport via ABC system (ala-his) | H2O [cytosol] + ATP [cytosol] + Ala-His [extracellular] → ADP [cytosol] + Phosphate [cytosol] + H+ [cytosol] + Ala-His [cytosol] | several | 3.6.3.23, 3.A.1.5.- | peg.1048 or peg.1049 or peg.1050 or peg.1051 or peg.1052 or peg.1860 or peg.1861 or peg.1862 or peg.1863 or peg.1864 or peg.2800 or peg.3037 or peg.937 | -
rxn10314: anteisopentadecanoyl-lipoteichoic acid synthesis (n=24), linked, N-acetylglucosamine substituted | 24 UDP-N-acetylglucosamine + Anteisopentadecanoyllipoteichoic acid (n=24), linked, unsubstituted ⇌ 24 UDP + Anteisopentadecanoyllipoteichoic acid (n=24), linked, N-acetyl-D-glucosamine | cytosol | 2.7.8.- | peg.1723 or peg.1725 | -
rxn03240: (S)-3-Hydroxyhexadecanoyl-CoA hydro-lyase | (S)-3-Hydroxyhexadecanoyl-CoA ⇌ H2O + (2E)-Hexadecenoyl-CoA | cytosol | 4.2.1.17 | peg.2370 or peg.2372 or peg.3096 or peg.4070 or peg.4766 or peg.5761 or peg.924 | -
rxn05732: acyl-CoA dehydrogenase (hexadecanoyl-CoA) | NADH + H+ + (2E)-Hexadecenoyl-CoA → NAD + Palmitoyl-CoA | cytosol | 1.3.99.3 | peg.4068 or peg.6951 or peg.911 | -
rxn05167: D-Xylose-ABC transport | H2O [cytosol] + ATP [cytosol] + Xylose [extracellular] → ADP [cytosol] + Phosphate [cytosol] + H+ [cytosol] + Xylose [cytosol] | several | - | peg.4852 and peg.4853 and peg.4854 | -
rxn12849: Gly-Leu ABC transporters | H2O [cytosol] + ATP [cytosol] + Gly-Leu [extracellular] → ADP [cytosol] + Phosphate [cytosol] + Gly-Leu [cytosol] | several | 3.A.1.5.- | peg.1048 or peg.1049 or peg.1050 or peg.1051 or peg.1052 or peg.1860 or peg.1861 or peg.1862 or peg.1863 or peg.1864 or peg.2800 or peg.3037 or peg.937 | -
rxn05152: L-Aspartate-ABC transport | H2O [cytosol] + ATP [cytosol] + L-Aspartate [extracellular] → ADP [cytosol] + Phosphate [cytosol] + L-Aspartate [cytosol] + H+ [cytosol] | several | 3.6.3.21 | (peg.1659 and peg.3750) or (peg.2113 and peg.3750) or (peg.3749 and peg.3750) | -
rxn03869: Acylamide aminohydrolase | H2O + Benzamide → NH3 + Benzoate | cytosol | 3.5.1.4 | peg.301 or peg.586 | -
rxn00872: Butanoyl-CoA:oxygen 2-oxidoreductase | FAD + Butyryl-CoA ⇌ Crotonyl-CoA + FADH2 | cytosol | 1.3.3.6 | peg.911 | -
rxn10344: Lead (Pb+2) ABC transporter | H2O [cytosol] + ATP [cytosol] + Pb [cytosol] → ADP [cytosol] + Phosphate [cytosol] + H+ [cytosol] + Pb [extracellular] | several | - | peg.174 or peg.1943 or peg.4746 or peg.5166 or peg.6428 | -
rxn05533: Dipeptide transport via ABC system (ala-asp) | H2O [cytosol] + ATP [cytosol] + ala-L-asp-L [extracellular] → ADP [cytosol] + Phosphate [cytosol] + H+ [cytosol] + ala-L-asp-L [cytosol] | several | 3.6.3.23, 3.A.1.5.- | peg.1048 or peg.1049 or peg.1050 or peg.1051 or peg.1052 or peg.1860 or peg.1861 or peg.1862 or peg.1863 or peg.1864 or peg.2800 or peg.3037 or peg.937 | -
rxn05063: carbamate hydro-lyase | H2O + Cyanate → Carbamate | cytosol | 4.2.1.104 | peg.2253 | -
rxn05064: carbamate hydro-lyase | 2 H+ + Carbamate ⇌ CO2 + NH3 | cytosol | 4.2.1.104 | none (spontaneous) | -
rxn10315: isohexadecanoyl-lipoteichoic acid synthesis (n=24), linked, N-acetylglucosamine substituted | 24 UDP-N-acetylglucosamine + Isohexadecanoyllipoteichoic acid (n=24), linked, unsubstituted ⇌ 24 UDP + Isohexadecanoyllipoteichoic acid (n=24), linked, N-acetyl-D-glucosamine | cytosol | 2.7.8.- | peg.1723 or peg.1725 | -